Transport [c, p] in Saccharomyces cerevisiae S288C
Subsystem of Model Exported from COBRA Toolbox (hongzhonglu/yeast_GEM_multi_omics_analysis), a genome-scale metabolic model of Saccharomyces cerevisiae S288C. It holds 28 reactions and 1 gene.

reaction | equation | compartment | EC | gene rule | PMID
4-hydroxy-2-oxoglutarate transport | 4-hydroxy-2-oxoglutarate (s_0282) <-> 4-hydroxy-2-oxoglutarate (s_0284) | cytoplasm | - | - | -
acetylcarnitine transport | O-acetylcarnitine (s_1237) -> O-acetylcarnitine (s_1235) | cytoplasm | - | - | -
AKG transporter, peroxisome | 2-oxoglutarate (s_0180) <-> 2-oxoglutarate (s_0184) | cytoplasm | - | - | -
aspartate-glutamate transporter | L-aspartate (s_0973) + L-glutamate (s_0995) <-> L-aspartate (s_0976) + L-glutamate (s_0991) | cytoplasm | - | - | -
carnitine transport | (R)-carnitine (s_0021) -> (R)-carnitine (s_0024) | cytoplasm | - | - | -
carnitine-acetylcarnitine carrier | (R)-carnitine (s_0021) + O-acetylcarnitine (s_1237) -> (R)-carnitine (s_0024) + O-acetylcarnitine (s_1235) | cytoplasm | - | - | -
CO2 transport | CO2 (s_0456) <-> CO2 (s_0462) | cytoplasm | - | - | -
coenzyme A transport | CoA (s_0534) <-> CoA (s_0529) | cytoplasm | - | - | -
diphosphate transport | diphosphate (s_0633) <-> diphosphate (s_0638) | cytoplasm | - | - | -
fatty acid transport | decanoate (s_0595) <-> decanoate (s_0600) | cytoplasm | - | FAT1 | -
fatty acid transport | palmitoleate (s_1293) <-> palmitoleate (s_1298) | cytoplasm | - | FAT1 | -
fatty acid transport | octanoate (s_1248) <-> octanoate (s_1253) | cytoplasm | - | - | -
glyoxylate transport | glyoxylate (s_0779) <-> glyoxylate (s_0781) | cytoplasm | - | - | -
H+ diffusion | H+ (s_0794) <-> H+ (s_0801) | cytoplasm | - | - | -
L-erythro-4-hydroxyglutamate transport | erythro-4-hydroxy-L-glutamic acid (s_0677) <-> erythro-4-hydroxy-L-glutamic acid (s_0679) | cytoplasm | - | - | -
NMN transport | NMN (s_1224) <-> NMN (s_1228) | cytoplasm | - | - | -
O2 transport | oxygen (s_1275) <-> oxygen (s_1279) | cytoplasm | - | - | -
oxidized thioredoxin transport | TRX1 disulphide (s_1620) <-> TRX1 disulphide (s_1623) | cytoplasm | - | - | -
reduced thioredoxin transport | TRX1 (s_1616) <-> TRX1 (s_1619) | cytoplasm | - | - | -
tyrosine transport | L-tyrosine (s_1051) <-> L-tyrosine (s_1054) | cytoplasm | - | - | -
water diffusion | H2O (s_0803) <-> H2O (s_0809) | cytoplasm | - | - | -
butyrate (n-C4:0) transport, cytoplasm-peroxisome | butyrate (s_2828) <-> butyrate (s_2882) | cytoplasm | - | - | -
hexanoate (n-C6:0) transport, cytoplasm-peroxisome | hexanoate (s_2829) <-> hexanoate (s_2883) | cytoplasm | - | - | -
3-(4-hydroxyphenyl)pyruvate transport | 3-(4-hydroxyphenyl)pyruvate (s_0204) + H+ (s_0794) <-> 3-(4-hydroxyphenyl)pyruvate (s_0206) + H+ (s_0801) | cytoplasm | - | - | -
propionate transport, cytosol | propionate (s_4251) <-> propionate (s_4250) | cytoplasm | - | - | -
citrate/isocitrate antiport | citrate (s_0522) + isocitrate (s_0942) <-> citrate (s_0525) + isocitrate (s_0940) | cytoplasm | - | - | -
citrate/malate antiport | (S)-malate (s_0066) + citrate (s_0525) <-> (S)-malate (s_0069) + citrate (s_0522) | cytoplasm | - | - | -
malate/oxaloacetate shuttle | (S)-malate (s_0069) + oxaloacetate (s_1271) <-> (S)-malate (s_0066) + oxaloacetate (s_1274) | cytoplasm | - | - | -